Cationic antimicrobial peptide (CAMP) resistance - Streptococcus pneumoniae SPN994038 (serotype 3)
KEGG pathway spnm01503
Organism: Streptococcus pneumoniae SPN994038 (serotype 3) (Prokaryotes > Bacteria > Bacilli > Streptococcus)
Derived from the reference map by orthology, which does not show that the pathway is active here.
Class: Human Diseases > Drug resistance: antimicrobial

Cationic antimicrobial peptides (CAMPs) play an important role in host defense against microbial infection and are key components of the innate immune response. These are found among all classes of life ranging from prokaryotes to humans. In addition to the natural peptides, thousands of synthetic variants have been produced. CAMPs weaken the integrity of the bacterial inner and outer membranes and subsequently kill bacterial cells. On the other hand, bacteria have developed a number of mechanisms against CAMPs. These resistance mechanisms include decreased affinity to CAMPs by substitution of anionic cell surface constituents with cationic molecules; biosynthesis and crosslinking of cell envelope components; external trapping mechanisms that bind or neutralize the CAMPs by direct secretion of proteins, or the release of CAMPs binding molecules from the host cell surface; membrane efflux pumps; and production of peptidases.

Interactions and regulation (reference wiring, genes placed by orthology):
* dltD binds dltB.
* dltC binds D-Alanine.

Genes:
* htrA (SPN994038_19730): serine protease [K04771; EC 3.4.21.107]
* SPN994038_06880: putative cyclophilin type peptidyl-prolyl cis-trans isomerase [K03767; EC 5.2.1.8]
* dltA (SPN994038_19130): D-alanine--poly(phosphoribitol) ligase subunit 1 [K03367; EC 6.1.1.13]
* dltB (SPN994038_19120): putative activated D-alanine transport protein [K03739]
* dltC (SPN994038_19110): D-alanyl carrier protein [K14188; EC 6.1.1.13]
* dltD (SPN994038_19100): putative D-alanyl-lipoteichoic acid biosynthesis protein [K03740]
